# Microbial metabolism in diverse environments - Mycolicibacter minnesotensis (part 1 of 2)
KEGG pathway mmin01120
Organism: Mycolicibacter minnesotensis (Prokaryotes > Bacteria > Actinomycetota > Mycolicibacter)
Genes are placed on KEGG's reference pathway by orthology. The organism may not use every step.
Class: Pathway map

## Pentose phosphate pathway (Pentose phosphate cycle) (module M00004, complete in this genome)
Step 1: beta-D-Glucose 6-phosphate <=> D-Glucono-1,5-lactone 6-phosphate. beta-D-Glucose 6-phosphate + NADP+ <=> D-Glucono-1,5-lactone 6-phosphate + NADPH + H+ (R02736, EC 1.1.1.363, 1.1.1.49). Catalysed by glucose-6-phosphate 1-dehydrogenase: zwf2 (MMIN_38700). Alternatively: beta-D-Glucose 6-phosphate + NAD+ <=> D-Glucono-1,5-lactone 6-phosphate + NADH + H+ (R10907, EC 1.1.1.363). Catalysed by glucose-6-phosphate 1-dehydrogenase: zwf2.
Step 2: D-Glucono-1,5-lactone 6-phosphate <=> 6-Phospho-D-gluconate. D-Glucono-1,5-lactone 6-phosphate + H2O <=> 6-Phospho-D-gluconate (R02035, EC 3.1.1.31). Catalysed by 6-phosphogluconolactonase: pgl (MMIN_38720).
Step 3: 6-Phospho-D-gluconate <=> D-Ribulose 5-phosphate. 6-Phospho-D-gluconate + NADP+ <=> D-Ribulose 5-phosphate + CO2 + NADPH + H+ (R01528, EC 1.1.1.44). Catalysed by 6-phosphogluconate dehydrogenase: MMIN_35820, gnd2 (MMIN_36160). Alternatively: 6-Phospho-D-gluconate + NAD+ <=> D-Ribulose 5-phosphate + CO2 + NADH + H+ (R10221, EC 1.1.1.343). Catalysed by 6-phosphogluconate dehydrogenase: MMIN_35820, gnd2.
Step 4: D-Ribulose 5-phosphate <=> D-Xylulose 5-phosphate (R01529, EC 5.1.3.1). Catalysed by ribulose-phosphate 3-epimerase: rpe (MMIN_38910).
Step 5: From the product of step 3: D-Ribulose 5-phosphate <=> D-Ribose 5-phosphate. D-Ribose 5-phosphate <=> D-Ribulose 5-phosphate (R01056, EC 5.3.1.6). Catalysed by ribose 5-phosphate isomerase B: rpiB (MMIN_30450).
Step 6: D-Ribose 5-phosphate + D-Xylulose 5-phosphate <=> Sedoheptulose 7-phosphate + D-Glyceraldehyde 3-phosphate. Sedoheptulose 7-phosphate + D-Glyceraldehyde 3-phosphate <=> D-Ribose 5-phosphate + D-Xylulose 5-phosphate (R01641, EC 2.2.1.1). Catalysed by transketolase: tkt (MMIN_38680).
Step 7: Sedoheptulose 7-phosphate + D-Glyceraldehyde 3-phosphate <=> D-Erythrose 4-phosphate + D-Fructose 6-phosphate (R08575, EC 2.2.1.2). Catalysed by transaldolase: tal (MMIN_38690).
Step 8: D-Erythrose 4-phosphate + D-Xylulose 5-phosphate <=> D-Fructose 6-phosphate + D-Glyceraldehyde 3-phosphate. D-Fructose 6-phosphate + D-Glyceraldehyde 3-phosphate <=> D-Erythrose 4-phosphate + D-Xylulose 5-phosphate (R01067, EC 2.2.1.1). Catalysed by transketolase: tkt.
Step 9: D-Fructose 6-phosphate <=> alpha-D-Glucose 6-phosphate. alpha-D-Glucose 6-phosphate <=> D-Fructose 6-phosphate (R13199, EC 5.3.1.9). Catalysed by glucose-6-phosphate isomerase: pgi (MMIN_25190).
Step 10: alpha-D-Glucose 6-phosphate <=> beta-D-Glucose 6-phosphate (R02739, EC 5.3.1.9). Catalysed by glucose-6-phosphate isomerase: pgi.

## Methylcitrate cycle (module M00982, complete in this genome)
Step 1: Oxaloacetate + Propanoyl-CoA <=> 2-Methylcitrate. 2-Methylcitrate + CoA <=> Propanoyl-CoA + Oxaloacetate + H2O (R00931, EC 2.3.3.5). Catalysed by 2-methylcitrate synthase: MMIN_27380.
Step 2: 2-Methylcitrate <=> 2-Methyl-trans-aconitate. Reaction R11263. No gene is listed for this step.
Step 3: 2-Methyl-trans-aconitate <=> (Z)-But-2-ene-1,2,3-tricarboxylate. Reaction R11264. No gene is listed for this step.
  Alternative to steps 2-3: 2-Methylcitrate <=> (Z)-But-2-ene-1,2,3-tricarboxylate. 2-Methylcitrate <=> (Z)-But-2-ene-1,2,3-tricarboxylate + H2O (R04424, EC 4.2.1.79). Catalysed by 2-methylcitrate dehydratase: MMIN_27360.
Step 4: (Z)-But-2-ene-1,2,3-tricarboxylate <=> (2S,3R)-3-Hydroxybutane-1,2,3-tricarboxylate. (2S,3R)-3-Hydroxybutane-1,2,3-tricarboxylate <=> (Z)-But-2-ene-1,2,3-tricarboxylate + H2O (R04425, EC 4.2.1.99). Catalysed by aconitate hydratase A / 2-methylisocitrate dehydratase: MMIN_36930, acnA (MMIN_38390).
Step 5: (2S,3R)-3-Hydroxybutane-1,2,3-tricarboxylate <=> Succinate. (2S,3R)-3-Hydroxybutane-1,2,3-tricarboxylate <=> Pyruvate + Succinate (R00409, EC 4.1.3.30). Catalysed by isocitrate/methylisocitrate lyase: aceA_1 (MMIN_21700), aceA_2 (MMIN_36390); methylisocitrate lyase: prpB (MMIN_27370).
Step 6: Succinate <=> Fumarate. Quinone + Succinate <=> Hydroquinone + Fumarate (R02164, EC 1.3.5.1). Catalysed by succinate dehydrogenase flavoprotein subunit: sdhA (MMIN_08260), MMIN_19670; succinate dehydrogenase iron-sulfur subunit: sdhB (MMIN_08270), MMIN_19660; succinate dehydrogenase cytochrome b subunit: sdhC (MMIN_08240); succinate dehydrogenase membrane anchor subunit: MMIN_08250.
Step 7: Fumarate <=> (S)-Malate. (S)-Malate <=> Fumarate + H2O (R01082, EC 4.2.1.2). Catalysed by fumarate hydratase, class II: fumC (MMIN_26930).
Step 8: (S)-Malate <=> Oxaloacetate. (S)-Malate + NAD+ <=> Oxaloacetate + NADH + H+ (R00342, EC 1.1.1.37). Catalysed by malate dehydrogenase: mdh (MMIN_28410). Alternatively: (S)-Malate + Quinone <=> Oxaloacetate + Hydroquinone (R00361, EC 1.1.5.4). Catalysed by malate dehydrogenase (quinone): mqo (MMIN_02790).

## Ectoine biosynthesis, aspartate => ectoine (module M00033, complete in this genome)
Step 1: L-Aspartate <=> 4-Phospho-L-aspartate. ATP + L-Aspartate <=> ADP + 4-Phospho-L-aspartate (R00480, EC 2.7.2.4). Catalysed by aspartate kinase: ask (MMIN_14420).
Step 2: 4-Phospho-L-aspartate <=> L-Aspartate 4-semialdehyde. L-Aspartate 4-semialdehyde + Orthophosphate + NADP+ <=> 4-Phospho-L-aspartate + NADPH + H+ (R02291, EC 1.2.1.11). Catalysed by aspartate-semialdehyde dehydrogenase: asd (MMIN_14410).
Step 3: L-Aspartate 4-semialdehyde <=> L-2,4-Diaminobutanoate. L-Glutamate + L-Aspartate 4-semialdehyde <=> 2-Oxoglutarate + L-2,4-Diaminobutanoate (R06977, EC 2.6.1.76). Catalysed by diaminobutyrate-2-oxoglutarate transaminase: ectB (MMIN_03990).
Step 4: L-2,4-Diaminobutanoate <=> N(gamma)-Acetyldiaminobutyrate. L-2,4-Diaminobutanoate + Acetyl-CoA <=> N(gamma)-Acetyldiaminobutyrate + CoA (R06978, EC 2.3.1.178). Catalysed by L-2,4-diaminobutyric acid acetyltransferase: MMIN_03980.
Step 5: N(gamma)-Acetyldiaminobutyrate <=> Ectoine. N(gamma)-Acetyldiaminobutyrate <=> H2O + Ectoine (R06979, EC 4.2.1.108). Catalysed by L-ectoine synthase: ectC (MMIN_04000).

## Assimilatory sulfate reduction, sulfate => H2S (module M00176, complete in this genome)
Step 1: Sulfate <=> Adenylyl sulfate. ATP + Sulfate <=> Diphosphate + Adenylyl sulfate (R00529, EC 2.7.7.4). Catalysed by bifunctional enzyme CysN/CysC: cysNC (MMIN_28810); sulfate adenylyltransferase subunit 2: cysD (MMIN_28800).
Step 2: Adenylyl sulfate <=> 3'-Phosphoadenylyl sulfate. ATP + Adenylyl sulfate <=> ADP + 3'-Phosphoadenylyl sulfate (R00509, EC 2.7.1.25). Catalysed by bifunctional enzyme CysN/CysC: cysNC.
Step 3: 3'-Phosphoadenylyl sulfate <=> Sulfite. Thioredoxin + 3'-Phosphoadenylyl sulfate <=> Thioredoxin disulfide + Sulfite + Adenosine 3',5'-bisphosphate (R02021, EC 1.8.4.8). Catalysed by phosphoadenosine phosphosulfate reductase: cysH (MMIN_31140).
Step 4: Sulfite <=> Hydrogen sulfide. Hydrogen sulfide + 3 NADP+ + 3 H2O <=> Sulfite + 3 NADPH + 3 H+ (R00858, EC 1.8.1.2). Catalysed by sulfite reductase (NADPH) flavoprotein alpha-component: MMIN_12570, MMIN_31110. Alternatively: Hydrogen sulfide + 6 Oxidized ferredoxin + 3 H2O <=> Sulfite + 6 Reduced ferredoxin + 6 H+ (R00859, EC 1.8.7.1). Catalysed by sulfite reductase (ferredoxin): sir (MMIN_31150).

## Phosphate acetyltransferase-acetate kinase pathway, acetyl-CoA => acetate (module M00579, complete in this genome)
Step 1: Acetyl-CoA <=> Acetyl phosphate. Acetyl-CoA + Orthophosphate <=> CoA + Acetyl phosphate (R00230, EC 2.3.1.8). Catalysed by phosphate acetyltransferase: pta (MMIN_07620).
Step 2: Acetyl phosphate <=> Acetate. ATP + Acetate <=> ADP + Acetyl phosphate (R00315, EC 2.7.2.1). Catalysed by acetate kinase: ackA (MMIN_07610).

## Reductive citrate cycle (Arnon-Buchanan cycle) (module M00173, partly present)
Step 1: Acetyl-CoA <=> Pyruvate. 2 Reduced ferredoxin + Acetyl-CoA + CO2 + 2 H+ <=> 2 Oxidized ferredoxin + Pyruvate + CoA (R01196, EC 1.2.7.11). Catalysed by 2-oxoglutarate/2-oxoacid ferredoxin oxidoreductase subunit alpha: MMIN_30530; 2-oxoglutarate/2-oxoacid ferredoxin oxidoreductase subunit beta: MMIN_30540.
Step 2: Pyruvate <=> Phosphoenolpyruvate. Reaction R00199 or R00206. No gene is listed for this step.
Step 3: Phosphoenolpyruvate <=> Oxaloacetate. Orthophosphate + Oxaloacetate <=> H2O + Phosphoenolpyruvate + CO2 (R00345, EC 4.1.1.31). Catalysed by phosphoenolpyruvate carboxylase: ppc (MMIN_11480).
  Alternative to steps 2-3: Pyruvate <=> Oxaloacetate. ATP + Pyruvate + HCO3- <=> ADP + Orthophosphate + Oxaloacetate (R00344, EC 6.4.1.1). Catalysed by pyruvate carboxylase: pyc (MMIN_03700).
Step 4: Oxaloacetate <=> (S)-Malate. Reaction R00342 (mdh), as in step 8 of module M00982.
Step 5: (S)-Malate <=> Fumarate. Reaction R01082 (fumC), as in step 7 of module M00982.
Step 6: Fumarate <=> Succinate. Reaction R02164 (sdhA, MMIN_19670, sdhB, MMIN_19660, sdhC, MMIN_08250), as in step 6 of module M00982.
Step 7: Succinate <=> Succinyl-CoA. ATP + Succinate + CoA <=> ADP + Orthophosphate + Succinyl-CoA (R00405, EC 6.2.1.5). Catalysed by succinyl-CoA synthetase alpha subunit: sucD (MMIN_25250); succinyl-CoA synthetase beta subunit: sucC (MMIN_25240).
Step 8: Succinyl-CoA <=> 2-Oxoglutarate. 2 Reduced ferredoxin + Succinyl-CoA + CO2 + 2 H+ <=> 2 Oxidized ferredoxin + 2-Oxoglutarate + CoA (R01197, EC 1.2.7.11, 1.2.7.3). Catalysed by 2-oxoglutarate/2-oxoacid ferredoxin oxidoreductase subunit alpha: MMIN_30530; 2-oxoglutarate/2-oxoacid ferredoxin oxidoreductase subunit beta: MMIN_30540.
Step 9: 2-Oxoglutarate <=> Isocitrate. Isocitrate + NADP+ <=> 2-Oxoglutarate + CO2 + NADPH + H+ (R00267, EC 1.1.1.42). Catalysed by isocitrate dehydrogenase: icd2 (MMIN_08740).
Step 10: Isocitrate <=> cis-Aconitate. Isocitrate <=> cis-Aconitate + H2O (R01900, EC 4.2.1.3). Catalysed by aconitate hydratase: MMIN_36930, acnA.
Step 11: cis-Aconitate <=> Citrate. Citrate <=> cis-Aconitate + H2O (R01325, EC 4.2.1.3). Catalysed by aconitate hydratase: MMIN_36930, acnA.
Step 12: Citrate <=> (3S)-Citryl-CoA. Reaction R01322. No gene is listed for this step.
Step 13: (3S)-Citryl-CoA <=> Oxaloacetate + Acetyl-CoA. Reaction R00354. No gene is listed for this step.

## Reductive pentose phosphate cycle (Calvin cycle) (module M00165, partly present)
Step 1: CO2 + D-Ribulose 1,5-bisphosphate <=> 3-Phospho-D-glycerate. Reaction R00024. No gene is listed for this step.
Step 2: 3-Phospho-D-glycerate <=> 3-Phospho-D-glyceroyl phosphate. ATP + 3-Phospho-D-glycerate <=> ADP + 3-Phospho-D-glyceroyl phosphate (R01512, EC 2.7.2.3). Catalysed by phosphoglycerate kinase: pgk (MMIN_38760).
Step 3: 3-Phospho-D-glyceroyl phosphate <=> D-Glyceraldehyde 3-phosphate. D-Glyceraldehyde 3-phosphate + Orthophosphate + NAD+ <=> 3-Phospho-D-glyceroyl phosphate + NADH + H+ (R01061, EC 1.2.1.12). Catalysed by glyceraldehyde 3-phosphate dehydrogenase (phosphorylating): gapA (MMIN_38770).
Step 4: D-Glyceraldehyde 3-phosphate <=> Glycerone phosphate (R01015, EC 5.3.1.1). Catalysed by triosephosphate isomerase (TIM): tpiA (MMIN_38750).
Step 5: D-Glyceraldehyde 3-phosphate + Glycerone phosphate <=> D-Fructose 1,6-bisphosphate. D-Fructose 1,6-bisphosphate <=> Glycerone phosphate + D-Glyceraldehyde 3-phosphate (R01068, EC 4.1.2.13). Catalysed by fructose-bisphosphate aldolase, class II: fba (MMIN_20730).
Step 6: D-Fructose 1,6-bisphosphate <=> D-Fructose 6-phosphate. D-Fructose 1,6-bisphosphate + H2O <=> D-Fructose 6-phosphate + Orthophosphate (R00762, EC 3.1.3.11). Catalysed by fructose-1,6-bisphosphatase II: glpX (MMIN_26940).
Step 7: D-Fructose 6-phosphate + D-Glyceraldehyde 3-phosphate <=> D-Erythrose 4-phosphate + D-Xylulose 5-phosphate. Reaction R01067 (tkt), as in step 8 of module M00004.
Step 8: D-Erythrose 4-phosphate + Glycerone phosphate <=> Sedoheptulose 1,7-bisphosphate. Sedoheptulose 1,7-bisphosphate <=> Glycerone phosphate + D-Erythrose 4-phosphate (R01829, EC 4.1.2.13). Catalysed by fructose-bisphosphate aldolase, class II: fba.
Step 9: From the product of step 7: D-Erythrose 4-phosphate + D-Fructose 6-phosphate <=> Sedoheptulose 7-phosphate + D-Glyceraldehyde 3-phosphate. Reaction R08575 (tal), as in step 7 of module M00004.
Step 10: From the product of step 8: Sedoheptulose 1,7-bisphosphate <=> Sedoheptulose 7-phosphate. Reaction R01845. No gene is listed for this step.
Step 11: Sedoheptulose 7-phosphate + D-Glyceraldehyde 3-phosphate <=> D-Ribose 5-phosphate + D-Xylulose 5-phosphate. Reaction R01641 (tkt), as in step 6 of module M00004.
Step 12: D-Ribose 5-phosphate <=> D-Ribulose 5-phosphate. Reaction R01056 (rpiB), as in step 5 of module M00004.
Step 13: From the product of step 11: D-Xylulose 5-phosphate <=> D-Ribulose 5-phosphate. Reaction R01529 (rpe), as in step 4 of module M00004.
Step 14: D-Ribulose 5-phosphate <=> D-Ribulose 1,5-bisphosphate. Reaction R01523. No gene is listed for this step.

## F420 biosynthesis, archaea (module M00378, partly present)
Step 1: 5-Amino-6-(1-D-ribitylamino)uracil <=> 5-Amino-5-(4-hydroxybenzyl)-6-(D-ribitylimino)-5,6-dihydrouracil. 5-Amino-6-(1-D-ribitylamino)uracil + L-Tyrosine + S-Adenosyl-L-methionine <=> 5-Amino-5-(4-hydroxybenzyl)-6-(D-ribitylimino)-5,6-dihydrouracil + Iminoglycine + L-Methionine + 5'-Deoxyadenosine (R12161, EC 2.5.1.147). Catalysed by FO synthase: fbiC (MMIN_27930).
Step 2: 5-Amino-5-(4-hydroxybenzyl)-6-(D-ribitylimino)-5,6-dihydrouracil <=> 7,8-Didemethyl-8-hydroxy-5-deazariboflavin. 5-Amino-5-(4-hydroxybenzyl)-6-(D-ribitylimino)-5,6-dihydrouracil + S-Adenosyl-L-methionine <=> 7,8-Didemethyl-8-hydroxy-5-deazariboflavin + Ammonia + L-Methionine + 5'-Deoxyadenosine (R12162, EC 4.3.1.32). Catalysed by FO synthase: fbiC.
Step 3: New starting compound: (2S)-2-Phospholactate <=> (2S)-Lactyl-2-diphospho-5'-guanosine. (2S)-2-Phospholactate + GTP <=> (2S)-Lactyl-2-diphospho-5'-guanosine + Diphosphate (R09397, EC 2.7.7.68). Catalysed by 2-phospho-L-lactate/phosphoenolpyruvate guanylyltransferase: cofC (MMIN_03860).
Step 4: (2S)-Lactyl-2-diphospho-5'-guanosine + 7,8-Didemethyl-8-hydroxy-5-deazariboflavin <=> Coenzyme F420-0. 7,8-Didemethyl-8-hydroxy-5-deazariboflavin + (2S)-Lactyl-2-diphospho-5'-guanosine <=> Coenzyme F420-0 + GMP (R09398, EC 2.7.8.28). Catalysed by LPPG:FO 2-phospho-L-lactate transferase: cofD (MMIN_07410).
Step 5: Coenzyme F420-0 <=> Coenzyme F420-1. Coenzyme F420-0 + GTP + L-Glutamate <=> Coenzyme F420-1 + GDP + Orthophosphate (R09399, EC 6.3.2.31). Catalysed by dehydro coenzyme F420 reductase / coenzyme F420-0:L-glutamate ligase / coenzyme F420-1:gamma-L-glutamate ligase: fbiB (MMIN_07420).
Step 6: Coenzyme F420-1 <=> Coenzyme F420. Coenzyme F420-1 + GTP + L-Glutamate <=> Coenzyme F420 + GDP + Orthophosphate (R09400, EC 6.3.2.34). Catalysed by dehydro coenzyme F420 reductase / coenzyme F420-0:L-glutamate ligase / coenzyme F420-1:gamma-L-glutamate ligase: fbiB.

## Trans-cinnamate degradation, trans-cinnamate => acetyl-CoA (module M00545, partly present)
Step 1: trans-Cinnamate <=> cis-3-(3-Carboxyethenyl)-3,5-cyclohexadiene-1,2-diol. trans-Cinnamate + Oxygen + NADH + H+ <=> cis-3-(3-Carboxyethenyl)-3,5-cyclohexadiene-1,2-diol + NAD+ (R06783, EC 1.14.12.19). Catalysed by 3-phenylpropionate/trans-cinnamate dioxygenase ferredoxin reductase component: MMIN_14530.
Step 2: cis-3-(3-Carboxyethenyl)-3,5-cyclohexadiene-1,2-diol <=> trans-2,3-Dihydroxycinnamate. Reaction R06785. No gene is listed for this step.
Step 3: From the substrate of step 1: trans-Cinnamate => trans-3-Hydroxycinnamate. Reaction R06781. No gene is listed for this step.
Step 4: trans-3-Hydroxycinnamate <=> trans-2,3-Dihydroxycinnamate. trans-3-Hydroxycinnamate + Oxygen + NADH + H+ <=> trans-2,3-Dihydroxycinnamate + H2O + NAD+ (R06787, EC 1.14.13.127). Catalysed by 3-(3-hydroxy-phenyl)propionate hydroxylase: mhpA_1 (MMIN_05400), mhpA_2 (MMIN_16840).
Step 5: trans-2,3-Dihydroxycinnamate <=> 2-Hydroxy-6-ketononatrienedioate. Reaction R06788. No gene is listed for this step.
Step 6: 2-Hydroxy-6-ketononatrienedioate <=> 2-Hydroxy-2,4-pentadienoate. Reaction R06789. No gene is listed for this step.
Step 7: 2-Hydroxy-2,4-pentadienoate <=> 4-Hydroxy-2-oxopentanoate. 2-Hydroxy-2,4-pentadienoate + H2O <=> 4-Hydroxy-2-oxopentanoate (R02601, EC 4.2.1.80). Catalysed by 2-keto-4-pentenoate hydratase: MMIN_05380, MMIN_12030.
Step 8: 4-Hydroxy-2-oxopentanoate <=> Acetaldehyde. Acetaldehyde + Pyruvate <=> 4-Hydroxy-2-oxopentanoate (R00750, EC 4.1.3.39). Catalysed by 4-hydroxy 2-oxovalerate aldolase: mhpE (MMIN_05360), bphI-2_1 (MMIN_06630), bphI-2_2 (MMIN_12010).
Step 9: Acetaldehyde <=> Acetyl-CoA. Acetaldehyde + CoA + NAD+ <=> Acetyl-CoA + NADH + H+ (R00228, EC 1.2.1.10). Catalysed by acetaldehyde dehydrogenase: mhpF (MMIN_05370), MMIN_06640, MMIN_12020.

## Further reactions
  Acetyl-CoA <=> Malonyl-CoA. ATP + Acetyl-CoA + HCO3- <=> ADP + Orthophosphate + Malonyl-CoA (R00742, EC 6.4.1.2). Catalysed by acetyl-CoA carboxylase biotin carboxyl carrier protein: MMIN_06350; acetyl-CoA/propionyl-CoA/long-chain acyl-CoA carboxylase, biotin carboxylase, biotin carboxyl carrier protein: MMIN_07760; acetyl-CoA/propionyl-CoA carboxylase carboxyl transferase subunit: accD6 (MMIN_32480).
  3-Hydroxypropionyl-CoA <=> Propenoyl-CoA. 3-Hydroxypropionyl-CoA <=> Propenoyl-CoA + H2O (R03045, EC 4.2.1.17). Catalysed by enoyl-CoA hydratase: echA17 (MMIN_04740), echA8 (MMIN_26590), echA14 (MMIN_30120), MMIN_38430; 3-hydroxyacyl-CoA dehydrogenase / enoyl-CoA hydratase / 3-hydroxybutyryl-CoA epimerase: fadB (MMIN_23930).
  Propanoyl-CoA <=> (S)-Methylmalonyl-CoA. ATP + Propanoyl-CoA + HCO3- <=> ADP + Orthophosphate + (S)-Methylmalonyl-CoA (R01859, EC 6.4.1.3). Catalysed by acetyl-CoA/propionyl-CoA/long-chain acyl-CoA carboxylase, biotin carboxylase, biotin carboxyl carrier protein: MMIN_07760; acetyl-CoA/propionyl-CoA carboxylase carboxyl transferase subunit: accD6; propionyl-CoA/long-chain acyl-CoA carboxylase carboxyl transferase subunit: MMIN_07710; acyl-CoA carboxylase epsilon subunit: MMIN_07720.
  (S)-Methylmalonyl-CoA <=> (R)-Methylmalonyl-CoA. (R)-Methylmalonyl-CoA <=> (S)-Methylmalonyl-CoA (R02765, EC 5.1.99.1). Catalysed by methylmalonyl-CoA/ethylmalonyl-CoA epimerase: mce (MMIN_29230).
  (R)-Methylmalonyl-CoA <=> Succinyl-CoA (R00833, EC 5.4.99.2). Catalysed by methylmalonyl-CoA mutase: MMIN_38190, mutA (MMIN_38200).
  2-Methylfumaryl-CoA <=> 3-Methylfumaryl-CoA (R09283, EC 5.4.1.3). Catalysed by 2-methylfumaryl-CoA isomerase: MMIN_16210.
  Crotonoyl-CoA <=> (S)-3-Hydroxybutanoyl-CoA. (S)-3-Hydroxybutanoyl-CoA <=> Crotonoyl-CoA + H2O (R03026, EC 4.2.1.17). Catalysed by enoyl-CoA hydratase: echA17, echA8, echA14, MMIN_38430; 3-hydroxyacyl-CoA dehydrogenase / enoyl-CoA hydratase / 3-hydroxybutyryl-CoA epimerase: fadB.
  (S)-3-Hydroxybutanoyl-CoA <=> Acetoacetyl-CoA. (S)-3-Hydroxybutanoyl-CoA + NAD+ <=> Acetoacetyl-CoA + NADH + H+ (R01975, EC 1.1.1.35). Catalysed by 3-hydroxyacyl-CoA dehydrogenase / enoyl-CoA hydratase / 3-hydroxybutyryl-CoA epimerase: fadB.
  Acetoacetyl-CoA <=> Acetyl-CoA. 2 Acetyl-CoA <=> CoA + Acetoacetyl-CoA (R00238, EC 2.3.1.16, 2.3.1.9). Catalysed by acetyl-CoA C-acetyltransferase: ltp3 (MMIN_11870), MMIN_12160, fadA6 (MMIN_12370), fadA2 (MMIN_19600), fadA (MMIN_23920), MMIN_25260, MMIN_26630, MMIN_29240, MMIN_35330, MMIN_35980; acetyl-CoA acyltransferase: MMIN_12160, fadA6 (MMIN_12370), MMIN_02510, MMIN_27530.
  (2S)-Ethylmalonyl-CoA <=> (2R)-Ethylmalonyl-CoA (R09979, EC 5.1.99.1). Catalysed by methylmalonyl-CoA/ethylmalonyl-CoA epimerase: mce.
  Oxaloacetate + Acetyl-CoA <=> Citrate. Citrate + CoA <=> Acetyl-CoA + H2O + Oxaloacetate (R00351, EC 2.3.3.1, 2.3.3.5). Catalysed by citrate synthase: MMIN_24210, gltA2 (MMIN_24240), MMIN_27380.
  Isocitrate <=> Oxalosuccinate. Isocitrate + NADP+ <=> Oxalosuccinate + NADPH + H+ (R01899, EC 1.1.1.42). Catalysed by isocitrate dehydrogenase: icd2.
  Oxalosuccinate <=> 2-Oxoglutarate. Oxalosuccinate <=> 2-Oxoglutarate + CO2 (R00268, EC 1.1.1.42). Catalysed by isocitrate dehydrogenase: icd2.
  2-Oxoglutarate <=> L-Glutamate. L-Glutamate + NADP+ + H2O <=> 2-Oxoglutarate + Ammonia + NADPH + H+ (R00248, EC 1.4.1.13, 1.4.1.4). Catalysed by glutamate dehydrogenase (NADP+): MMIN_25910; glutamate synthase (NADPH) large chain: gltB (MMIN_16150); glutamate synthase (NADPH) small chain: gltD (MMIN_16140).
  5-Aminopentanoate <=> 5-Oxopentanoate. 5-Aminopentanoate + 2-Oxoglutarate <=> 5-Oxopentanoate + L-Glutamate (R02274, EC 2.6.1.48). Catalysed by 4-aminobutyrate aminotransferase / (S)-3-amino-2-methylpropionate transaminase / 5-aminovalerate transaminase: gabT (MMIN_00710).
  5-Oxopentanoate <=> Glutarate. 5-Oxopentanoate + NAD+ + H2O <=> Glutarate + NADH + H+ (R02401, EC 1.2.1.20). Catalysed by succinate-semialdehyde dehydrogenase / glutarate-semialdehyde dehydrogenase: gabD2_1 (MMIN_11750), gabD1 (MMIN_19520).
  Glutaryl-CoA <=> Crotonoyl-CoA. Glutaryl-CoA + Electron-transferring flavoprotein <=> Crotonoyl-CoA + Reduced electron-transferring flavoprotein + CO2 (R02488, EC 1.3.8.6). Catalysed by glutaryl-CoA dehydrogenase: fadE7 (MMIN_20890).
  Glycine <=> L-Serine. 5,10-Methylenetetrahydrofolate + Glycine + H2O <=> Tetrahydrofolate + L-Serine (R00945, EC 2.1.2.1). Catalysed by glycine hydroxymethyltransferase: glyA1 (MMIN_26850).
  D-Glycerate <=> 2-Phospho-D-glycerate. D-Glycerate + ATP <=> 2-Phospho-D-glycerate + ADP (R08572, EC 2.7.1.165). Catalysed by glycerate 2-kinase: MMIN_33090.
  2-Phospho-D-glycerate <=> Phosphoenolpyruvate. 2-Phospho-D-glycerate <=> Phosphoenolpyruvate + H2O (R00658, EC 4.2.1.11). Catalysed by enolase 1/2/3: eno (MMIN_26260).
  5-Carboxy-2-pentenoyl-CoA <=> (3S)-3-Hydroxyadipyl-CoA. 5-Carboxy-2-pentenoyl-CoA + H2O <=> (3S)-3-Hydroxyadipyl-CoA (R06942, EC 4.2.1.17). Catalysed by enoyl-CoA hydratase: echA17, echA8, echA14, MMIN_38430; 3-hydroxyacyl-CoA dehydrogenase / enoyl-CoA hydratase / 3-hydroxybutyryl-CoA epimerase: fadB.
  (3S)-3-Hydroxyadipyl-CoA <=> 3-Oxoadipyl-CoA. (3S)-3-Hydroxyadipyl-CoA + NAD+ <=> 3-Oxoadipyl-CoA + NADH + H+ (R06941, EC 1.1.1.157, 1.1.1.35). Catalysed by 3-hydroxybutyryl-CoA dehydrogenase: fadB2 (MMIN_21710); 3-hydroxyacyl-CoA dehydrogenase / enoyl-CoA hydratase / 3-hydroxybutyryl-CoA epimerase: fadB.
  3-Oxoadipyl-CoA <=> Succinyl-CoA. Succinyl-CoA + Acetyl-CoA <=> CoA + 3-Oxoadipyl-CoA (R00829, EC 2.3.1.16). Catalysed by acetyl-CoA acyltransferase: MMIN_12160, fadA6, MMIN_02510, MMIN_27530.
  5,10-Methylenetetrahydromethanopterin <=> 5-Methyl-5,6,7,8-tetrahydromethanopterin. 5,10-Methylenetetrahydromethanopterin + Reduced coenzyme F420 <=> 5-Methyl-5,6,7,8-tetrahydromethanopterin + Coenzyme F420 (R04464, EC 1.5.98.2). Catalysed by 5,10-methylenetetrahydromethanopterin reductase: MMIN_35190.
  Acetate <=> Acetyl-CoA. ATP + Acetate + CoA <=> AMP + Diphosphate + Acetyl-CoA (R00235, EC 6.2.1.1). Catalysed by acetyl-CoA synthetase: acsA (MMIN_13620).
  10-Formyltetrahydrofolate <=> 5,10-Methenyltetrahydrofolate. 5,10-Methenyltetrahydrofolate + H2O <=> 10-Formyltetrahydrofolate + H+ (R01655, EC 3.5.4.9). Catalysed by methylenetetrahydrofolate dehydrogenase (NADP+) / methenyltetrahydrofolate cyclohydrolase: folD (MMIN_08820).
  5,10-Methenyltetrahydrofolate <=> 5,10-Methylenetetrahydrofolate. 5,10-Methylenetetrahydrofolate + NADP+ <=> 5,10-Methenyltetrahydrofolate + NADPH (R01220, EC 1.5.1.5). Catalysed by methylenetetrahydrofolate dehydrogenase (NADP+) / methenyltetrahydrofolate cyclohydrolase: folD.
  (2R)-3-Sulfolactate <=> 3-Sulfopyruvate. (2R)-3-Sulfolactate + NAD+ <=> 3-Sulfopyruvate + NADH + H+ (R07136, EC 1.1.1.37). Catalysed by malate dehydrogenase: mdh.
  3-Oxopropanoate <=> Acetyl-CoA. 3-Oxopropanoate + CoA + NAD+ <=> Acetyl-CoA + CO2 + NADH + H+ (R00705, EC 1.2.1.18, 1.2.1.27). Catalysed by malonate-semialdehyde dehydrogenase (acetylating) / methylmalonate-semialdehyde dehydrogenase: mmsA (MMIN_09910).
  3-Oxopropanoate <=> Acetyl-CoA. 3-Oxopropanoate + CoA + NADP+ <=> Acetyl-CoA + CO2 + NADPH + H+ (R00706, EC 1.2.1.18). Catalysed by malonate-semialdehyde dehydrogenase (acetylating) / methylmalonate-semialdehyde dehydrogenase: mmsA.
  D-Fructose 6-phosphate <=> D-Fructose 1,6-bisphosphate. ATP + D-Fructose 6-phosphate <=> ADP + D-Fructose 1,6-bisphosphate (R00756, EC 2.7.1.11). Catalysed by ATP-dependent phosphofructokinase / diphosphate-dependent phosphofructokinase: pfkA (MMIN_04320), MMIN_23170.
  2-Oxo-2,3-dihydrofuran-5-acetate <=> 3-Oxoadipate. 2-Oxo-2,3-dihydrofuran-5-acetate + H2O <=> 3-Oxoadipate (R02991, EC 3.1.1.24). Catalysed by 3-oxoadipate enol-lactonase / 4-carboxymuconolactone decarboxylase: MMIN_04110.
  Phthalate <=> Phthalate 3,4-cis-dihydrodiol. Phthalate + Oxygen + NADH + H+ <=> Phthalate 3,4-cis-dihydrodiol + NAD+ (R09227, EC 1.14.12.-). Catalysed by phthalate 3,4-dioxygenase subunit beta: MMIN_04040.
  Nitrite <=> Ammonia. Ammonia + 3 NAD+ + 2 H2O <=> Nitrite + 3 NADH + 3 H+ (R00787, EC 1.7.1.15). Catalysed by nitrite reductase (NADH) large subunit: nirB (MMIN_19710); nitrite reductase (NADH) small subunit: nirD (MMIN_19720).
  Acetaldehyde <=> Acetate. Acetaldehyde + NAD+ + H2O <=> Acetate + NADH + H+ (R00710, EC 1.2.1.3). Catalysed by aldehyde dehydrogenase (NAD+): MMIN_04620, MMIN_06820, MMIN_10560, aldA (MMIN_11300), MMIN_19340.
  Acetaldehyde <=> Acetate. Acetaldehyde + NADP+ + H2O <=> Acetate + NADPH + H+ (R00711, EC 1.2.1.-). Catalysed by aldehyde dehydrogenase: MMIN_21580.
  Glycolate <=> Glyoxylate. Glycolate + Oxygen <=> Glyoxylate + Hydrogen peroxide (R00475, EC 1.1.3.15). Catalysed by glycolate dehydrogenase FAD-linked subunit: MMIN_28530, glcD (MMIN_32270).
  Glycolate <=> Glyoxylate. Glycolate + Acceptor <=> Glyoxylate + Reduced acceptor (R00476, EC 1.1.99.14). Catalysed by glycolate dehydrogenase FAD-linked subunit: MMIN_28530, glcD.
  (S)-Malate <=> Glyoxylate. (S)-Malate + CoA <=> Acetyl-CoA + H2O + Glyoxylate (R00472, EC 2.3.3.9). Catalysed by malate synthase: glcB (MMIN_35760).
  Pyruvate <=> Phosphoenolpyruvate. ATP + Pyruvate <=> ADP + Phosphoenolpyruvate (R00200, EC 2.7.1.40). Catalysed by pyruvate kinase: pykA (MMIN_37390).
  Phosphoenolpyruvate <=> Enolpyruvoyl-2-diphospho-5'-guanosine. Phosphoenolpyruvate + GTP <=> Enolpyruvoyl-2-diphospho-5'-guanosine + Diphosphate (R12646, EC 2.7.7.105). Catalysed by 2-phospho-L-lactate/phosphoenolpyruvate guanylyltransferase: cofC.
  Enolpyruvoyl-2-diphospho-5'-guanosine + 7,8-Didemethyl-8-hydroxy-5-deazariboflavin <=> Dehydro coenzyme F420-0. Enolpyruvoyl-2-diphospho-5'-guanosine + 7,8-Didemethyl-8-hydroxy-5-deazariboflavin <=> GMP + Dehydro coenzyme F420-0 (R12648, EC 2.7.8.28). Catalysed by LPPG:FO 2-phospho-L-lactate transferase: cofD.
  Dehydro coenzyme F420-0 <=> Coenzyme F420-0. Coenzyme F420-0 + FMN <=> Dehydro coenzyme F420-0 + Reduced FMN (R12720, EC 1.3.8.17). Catalysed by dehydro coenzyme F420 reductase / coenzyme F420-0:L-glutamate ligase / coenzyme F420-1:gamma-L-glutamate ligase: fbiB.
  Pyruvate <=> Acetyl-CoA. Pyruvate + CoA + NAD+ <=> Acetyl-CoA + CO2 + NADH + H+ (R00209, EC 1.2.1.104). Catalysed by pyruvate dehydrogenase E1 component: aceE (MMIN_32540); dihydrolipoyl dehydrogenase: lpdA (MMIN_21620); pyruvate dehydrogenase E2 component (dihydrolipoyllysine-residue acetyltransferase): MMIN_32980.
  Succinate semialdehyde <=> Succinate. Succinate semialdehyde + NAD+ + H2O <=> Succinate + NADH + H+ (R00713, EC 1.2.1.16). Catalysed by succinate-semialdehyde dehydrogenase / glutarate-semialdehyde dehydrogenase: gabD2_1, gabD1.
  Succinate semialdehyde <=> Succinate. Succinate semialdehyde + NADP+ + H2O <=> Succinate + NADPH + H+ (R00714, EC 1.2.1.16, 1.2.1.79). Catalysed by succinate-semialdehyde dehydrogenase / glutarate-semialdehyde dehydrogenase: gabD2_1, gabD1.
  (S)-3-Hydroxybutanoyl-CoA <=> Acetoacetyl-CoA. (S)-3-Hydroxybutanoyl-CoA + NADP+ <=> Acetoacetyl-CoA + NADPH + H+ (R01976, EC 1.1.1.157). Catalysed by 3-hydroxybutyryl-CoA dehydrogenase: fadB2.
  Oxaloacetate <=> Phosphoenolpyruvate. GTP + Oxaloacetate <=> GDP + Phosphoenolpyruvate + CO2 (R00431, EC 4.1.1.32). Catalysed by phosphoenolpyruvate carboxykinase (GTP): pckG (MMIN_19200).
  Oxaloacetate <=> Phosphoenolpyruvate. ITP + Oxaloacetate <=> IDP + Phosphoenolpyruvate + CO2 (R00726, EC 4.1.1.32). Catalysed by phosphoenolpyruvate carboxykinase (GTP): pckG.
  Adipyl-CoA <=> 5-Carboxy-2-pentenoyl-CoA. Adipyl-CoA + FAD <=> 5-Carboxy-2-pentenoyl-CoA + FADH2 (R06943, EC 1.3.99.-). Catalysed by acyl-CoA dehydrogenase: MMIN_35310.
  L-Glutamate <=> L-Glutamine. 2 L-Glutamate + NADP+ <=> L-Glutamine + 2-Oxoglutarate + NADPH + H+ (R00114, EC 1.4.1.13). Catalysed by glutamate synthase (NADPH) large chain: gltB; glutamate synthase (NADPH) small chain: gltD.
  L-Glutamate <=> 2-Oxoglutarate. L-Glutamate + NAD+ + H2O <=> 2-Oxoglutarate + Ammonia + NADH + H+ (R00243, EC 1.4.1.2). Catalysed by glutamate dehydrogenase: gdh (MMIN_30270).
  2-Oxoglutarate <=> Succinyl-CoA. 2-Oxoglutarate + CoA + NAD+ <=> Succinyl-CoA + CO2 + NADH + H+ (R08549, EC 1.2.1.105). Catalysed by dihydrolipoyl dehydrogenase: lpdA; multifunctional 2-oxoglutarate metabolism enzyme: kgd (MMIN_28450).
  L-Glutamate <=> 4-Aminobutanoate. L-Glutamate <=> 4-Aminobutanoate + CO2 (R00261, EC 4.1.1.15). Catalysed by glutamate decarboxylase: MMIN_09110, gadB (MMIN_09390).
  4-Aminobutanoate <=> Succinate semialdehyde. 4-Aminobutanoate + 2-Oxoglutarate <=> Succinate semialdehyde + L-Glutamate (R01648, EC 2.6.1.19). Catalysed by 4-aminobutyrate aminotransferase / (S)-3-amino-2-methylpropionate transaminase / 5-aminovalerate transaminase: gabT.
  L-Glutamate <=> L-Glutamyl-tRNA(Glu). tRNA(Glu) + L-Glutamate + ATP <=> L-Glutamyl-tRNA(Glu) + Diphosphate + AMP (R05578, EC 6.1.1.17). Catalysed by glutamyl-tRNA synthetase: gltX (MMIN_03940).
  L-Glutamyl-tRNA(Glu) <=> (S)-4-Amino-5-oxopentanoate. L-Glutamyl-tRNA(Glu) + NADPH + H+ <=> (S)-4-Amino-5-oxopentanoate + tRNA(Glu) + NADP+ (R04109, EC 1.2.1.70). Catalysed by glutamyl-tRNA reductase: hemA (MMIN_22150).
  (S)-4-Amino-5-oxopentanoate <=> 5-Aminolevulinate. 5-Aminolevulinate <=> (S)-4-Amino-5-oxopentanoate (R02272, EC 5.4.3.8). Catalysed by glutamate-1-semialdehyde 2,1-aminomutase: hemL (MMIN_22340).
  5-Aminolevulinate <=> Porphobilinogen. 2 5-Aminolevulinate <=> Porphobilinogen + 2 H2O (R00036, EC 4.2.1.24). Catalysed by porphobilinogen synthase: hemB (MMIN_22180).
  Porphobilinogen <=> Hydroxymethylbilane. 4 Porphobilinogen + H2O <=> Hydroxymethylbilane + 4 Ammonia (R00084, EC 2.5.1.61). Catalysed by hydroxymethylbilane synthase: hemC (MMIN_22160).
  Hydroxymethylbilane <=> Uroporphyrinogen III. Hydroxymethylbilane <=> Uroporphyrinogen III + H2O (R03165, EC 4.2.1.75). Catalysed by uroporphyrinogen-III synthase: MMIN_19730; uroporphyrinogen III methyltransferase / synthase: hemD (MMIN_22170).
  Uroporphyrinogen III <=> Precorrin 2. 2 S-Adenosyl-L-methionine + Uroporphyrinogen III <=> 2 S-Adenosyl-L-homocysteine + Precorrin 2 (R03194, EC 2.1.1.107). Catalysed by uroporphyrin-III C-methyltransferase / precorrin-2 dehydrogenase / sirohydrochlorin ferrochelatase: cysG (MMIN_02780); uroporphyrinogen III methyltransferase / synthase: hemD.
  Precorrin 2 <=> Sirohydrochlorin. Precorrin 2 + NAD+ <=> Sirohydrochlorin + NADH + H+ (R03947, EC 1.3.1.76). Catalysed by uroporphyrin-III C-methyltransferase / precorrin-2 dehydrogenase / sirohydrochlorin ferrochelatase: cysG.
  Isocitrate <=> Glyoxylate. Isocitrate <=> Succinate + Glyoxylate (R00479, EC 4.1.3.1). Catalysed by isocitrate/methylisocitrate lyase: aceA_1, aceA_2.
  3-Phospho-D-glycerate <=> 3-Phosphonooxypyruvate. 3-Phospho-D-glycerate + NAD+ <=> 3-Phosphonooxypyruvate + NADH + H+ (R01513, EC 1.1.1.95). Catalysed by D-3-phosphoglycerate dehydrogenase / 2-oxoglutarate reductase: serA (MMIN_04150).
  D-Fructose 6-phosphate <=> D-Erythrose 4-phosphate. D-Fructose 6-phosphate + Orthophosphate <=> Acetyl phosphate + D-Erythrose 4-phosphate + H2O (R00761, EC 4.1.2.22). Catalysed by xylulose-5-phosphate/fructose-6-phosphate phosphoketolase: MMIN_09140, xfp (MMIN_35960).
  D-Fructose 6-phosphate <=> D-Fructose 1,6-bisphosphate. Diphosphate + D-Fructose 6-phosphate <=> Orthophosphate + D-Fructose 1,6-bisphosphate (R00764, EC 2.7.1.90). Catalysed by ATP-dependent phosphofructokinase / diphosphate-dependent phosphofructokinase: pfkA, MMIN_23170.
  D-Ribose 5-phosphate <=> 5-Phospho-alpha-D-ribose 1-diphosphate. ATP + D-Ribose 5-phosphate <=> AMP + 5-Phospho-alpha-D-ribose 1-diphosphate (R01049, EC 2.7.6.1). Catalysed by ribose-phosphate pyrophosphokinase: prs (MMIN_26180).
  L-Serine <=> O-Acetyl-L-serine. L-Serine + Acetyl-CoA <=> O-Acetyl-L-serine + CoA (R00586, EC 2.3.1.30). Catalysed by serine O-acetyltransferase: MMIN_13380.
  Hydrogen sulfide + O-Acetyl-L-serine <=> Acetate + L-Cysteine. O-Acetyl-L-serine + Hydrogen sulfide <=> L-Cysteine + Acetate (R00897, EC 2.5.1.47). Catalysed by cysteine synthase: MMIN_13370, MMIN_13790.
  L-Serine <=> 5,10-Methylenetetrahydromethanopterin. L-Serine + 5,6,7,8-Tetrahydromethanopterin <=> 5,10-Methylenetetrahydromethanopterin + Glycine + H2O (R09099, EC 2.1.2.1). Catalysed by glycine hydroxymethyltransferase: glyA1.
  2-Phospho-D-glycerate <=> 3-Phospho-D-glycerate (R01518, EC 5.4.2.11). Catalysed by 2,3-bisphosphoglycerate-dependent phosphoglycerate mutase: gpmA (MMIN_21900).
  alpha-D-Glucose 6-phosphate <=> beta-D-Fructose 6-phosphate (R02740, EC 5.3.1.9). Catalysed by glucose-6-phosphate isomerase: pgi.
  Homogentisate <=> 4-Maleylacetoacetate. Homogentisate + Oxygen <=> 4-Maleylacetoacetate (R02519, EC 1.13.11.5). Catalysed by homogentisate 1,2-dioxygenase: hmgA (MMIN_05550).
